Fatty acid elongation in Pseudomonas fluorescens
Subsystem of Pseudomonas_fluorescens_SBW25_SEED_model (auz107/DS_Lab), a genome-scale metabolic model of Pseudomonas fluorescens. It holds 18 reactions and 16 genes.
The model file names no subsystems; reactions are grouped by the subsystem or pathway that their identifiers have in BiGG, VMH, KEGG or MetaCyc, so a group may be only a fragment of its pathway.

- (S)-3-Hydroxytetradecanoyl-CoA <-> H2O + (2E)-Tetradecenoyl-CoA in the cytosol_0. (S)-3-Hydroxytetradecanoyl-CoA hydro-lyase (EC 4.2.1.74), encoded by kb|g.392.peg.4227 or kb|g.392.peg.1115 or kb|g.392.peg.423 or kb|g.392.peg.1238 or kb|g.392.peg.1195 or kb|g.392.peg.140.
- Lauroyl-CoA + Acetyl-CoA <-> CoA + 3-Oxotetradecanoyl-CoA in the cytosol_0. Lauroyl-CoA:acetyl-CoA C-acyltransferase (EC 2.3.1.16), encoded by kb|g.392.peg.6084 or kb|g.392.peg.83 or kb|g.392.peg.4523 or kb|g.392.peg.2890 or kb|g.392.peg.3602 or kb|g.392.peg.2769 or kb|g.392.peg.2554.
- NAD + (S)-3-Hydroxytetradecanoyl-CoA <-> H+ + NADH + 3-Oxotetradecanoyl-CoA in the cytosol_0. (S)-3-Hydroxytetradecanoyl-CoA:NAD+ oxidoreductase (EC 1.1.1.35), encoded by (kb|g.392.peg.5337 or kb|g.392.peg.4849 or kb|g.392.peg.423) and kb|g.392.peg.4849.
- (S)-Hydroxydecanoyl-CoA + NAD <-> H+ + NADH + 3-Oxodecanoyl-CoA in the cytosol_0. (S)-Hydroxydecanoyl-CoA:NAD+ oxidoreductase (EC 1.1.1.35), encoded by (kb|g.392.peg.5337 or kb|g.392.peg.4849 or kb|g.392.peg.423) and kb|g.392.peg.4849.
- Octanoyl-CoA + Acetyl-CoA <-> 3-Oxodecanoyl-CoA + CoA in the cytosol_0. Octanoyl-CoA:acetyl-CoA C-acyltransferase (EC 2.3.1.16), encoded by kb|g.392.peg.6084 or kb|g.392.peg.83 or kb|g.392.peg.4523 or kb|g.392.peg.2890 or kb|g.392.peg.3602 or kb|g.392.peg.2769 or kb|g.392.peg.2554.
- (S)-Hydroxydecanoyl-CoA <-> H2O + (2E)-Decenoyl-CoA in the cytosol_0. (S)-Hydroxydecanoyl-CoA hydro-lyase (EC 4.2.1.74), encoded by kb|g.392.peg.4227 or kb|g.392.peg.1115 or kb|g.392.peg.423 or kb|g.392.peg.1238 or kb|g.392.peg.1195 or kb|g.392.peg.140.
- (S)-3-Hydroxydodecanoyl-CoA <-> (2E)-Dodecenoyl-CoA + H2O in the cytosol_0. (S)-3-Hydroxydodecanoyl-CoA hydro-lyase (EC 4.2.1.74), encoded by kb|g.392.peg.4227 or kb|g.392.peg.1115 or kb|g.392.peg.423 or kb|g.392.peg.1238 or kb|g.392.peg.1195 or kb|g.392.peg.140.
- Hexanoyl-CoA + Acetyl-CoA <-> 3-Oxooctanoyl-CoA + CoA in the cytosol_0. Hexanoyl-CoA:acetyl-CoA C-acyltransferase (EC 2.3.1.16), encoded by kb|g.392.peg.6084 or kb|g.392.peg.83 or kb|g.392.peg.4523 or kb|g.392.peg.2890 or kb|g.392.peg.3602 or kb|g.392.peg.2769 or kb|g.392.peg.2554.
- (S)-Hydroxyoctanoyl-CoA + NAD <-> H+ + NADH + 3-Oxooctanoyl-CoA in the cytosol_0. (S)-Hydroxyoctanoyl-CoA:NAD+ oxidoreductase (EC 1.1.1.35), encoded by (kb|g.392.peg.5337 or kb|g.392.peg.4849 or kb|g.392.peg.423) and kb|g.392.peg.4849.
- NAD + (S)-3-Hydroxyhexadecanoyl-CoA <-> H+ + 3-Oxopalmitoyl-CoA + NADH in the cytosol_0. (S)-3-Hydroxyhexadecanoyl-CoA:NAD+ oxidoreductase (EC 1.1.1.35), encoded by (kb|g.392.peg.5337 or kb|g.392.peg.4849 or kb|g.392.peg.423) and kb|g.392.peg.4849.
- Myristoyl-CoA + Acetyl-CoA <-> 3-Oxopalmitoyl-CoA + CoA in the cytosol_0. myristoyl-CoA:acetylCoA C-myristoyltransferase (EC 2.3.1.16), encoded by kb|g.392.peg.6084 or kb|g.392.peg.83 or kb|g.392.peg.4523 or kb|g.392.peg.2890 or kb|g.392.peg.3602 or kb|g.392.peg.2769 or kb|g.392.peg.2554.
- (S)-3-Hydroxydodecanoyl-CoA + NAD <-> H+ + NADH + 3-Oxododecanoyl-CoA in the cytosol_0. (S)-3-Hydroxydodecanoyl-CoA:NAD+ oxidoreductase (EC 1.1.1.35), encoded by (kb|g.392.peg.5337 or kb|g.392.peg.4849 or kb|g.392.peg.423) and kb|g.392.peg.4849.
- Decanoyl-CoA + Acetyl-CoA <-> 3-Oxododecanoyl-CoA + CoA in the cytosol_0. Decanoyl-CoA:acetyl-CoA C-acyltransferase (EC 2.3.1.16), encoded by kb|g.392.peg.6084 or kb|g.392.peg.83 or kb|g.392.peg.4523 or kb|g.392.peg.2890 or kb|g.392.peg.3602 or kb|g.392.peg.2769 or kb|g.392.peg.2554.
- (S)-Hydroxyhexanoyl-CoA <-> H2O + (2E)-Hexenoyl-CoA in the cytosol_0. (S)-Hydroxyhexanoyl-CoA hydro-lyase (EC 4.2.1.74), encoded by kb|g.392.peg.4227 or kb|g.392.peg.1115 or kb|g.392.peg.423 or kb|g.392.peg.1238 or kb|g.392.peg.1195 or kb|g.392.peg.140.
- Butyryl-CoA + Acetyl-CoA <-> CoA + 3-Oxohexanoyl-CoA in the cytosol_0. Acetyl-CoA:acetyl-CoA C-acetyltransferase (EC 2.3.1.16), encoded by (kb|g.392.peg.6084 or kb|g.392.peg.83 or kb|g.392.peg.4523 or kb|g.392.peg.2890 or kb|g.392.peg.3602 or kb|g.392.peg.2769 or kb|g.392.peg.2554) or (kb|g.392.peg.1922 or kb|g.392.peg.83 or kb|g.392.peg.4523).
- NAD + (S)-Hydroxyhexanoyl-CoA <-> H+ + NADH + 3-Oxohexanoyl-CoA in the cytosol_0. (S)-Hydroxyhexanoyl-CoA:NAD+ oxidoreductase (EC 1.1.1.35), encoded by (kb|g.392.peg.5337 or kb|g.392.peg.4849 or kb|g.392.peg.423) and kb|g.392.peg.4849.
- (S)-3-Hydroxyhexadecanoyl-CoA <-> (2E)-Hexadecenoyl-CoA + H2O in the cytosol_0. (S)-3-Hydroxyhexadecanoyl-CoA hydro-lyase (EC 4.2.1.74), encoded by kb|g.392.peg.4227 or kb|g.392.peg.1115 or kb|g.392.peg.423 or kb|g.392.peg.1238 or kb|g.392.peg.1195 or kb|g.392.peg.140.
- (S)-Hydroxyoctanoyl-CoA <-> H2O + (2E)-Octenoyl-CoA in the cytosol_0. (S)-Hydroxyoctanoyl-CoA hydro-lyase (EC 4.2.1.74), encoded by kb|g.392.peg.4227 or kb|g.392.peg.1115 or kb|g.392.peg.423 or kb|g.392.peg.1238 or kb|g.392.peg.1195 or kb|g.392.peg.140.

Genes: kb|g.392.peg.4227, kb|g.392.peg.1115, kb|g.392.peg.423, kb|g.392.peg.1238, kb|g.392.peg.1195, kb|g.392.peg.140, kb|g.392.peg.6084, kb|g.392.peg.83, kb|g.392.peg.4523, kb|g.392.peg.2890, kb|g.392.peg.3602, kb|g.392.peg.2769, kb|g.392.peg.2554, kb|g.392.peg.5337, kb|g.392.peg.4849, kb|g.392.peg.1922